One subsystem of iJL197 (jclachance/iJL208), a genome-scale metabolic model of an organism or community that the file does not name: 5 reactions and 3 genes.

reaction | equation | compartment | EC | gene rule | PMID
Dihydrofolate reductase | 7,8-Dihydrofolate + Nicotinamide adenine dinucleotide phosphate <=> Folate + Nicotinamide adenine dinucleotide phosphate - reduced | cytosol | - | Mfl383 | -
Aminomethyltransferase | 5-Formyltetrahydrofolate + H+ <=> H2O + 5,10-Methenyltetrahydrofolate | cytosol | 2.1.2.10 | - | -
methenyltetrahydrofolate cyclohydrolase | H2O + 5,10-Methenyltetrahydrofolate <=> 10-Formyltetrahydrofolate + H+ | cytosol | 1.5.1.15, 3.5.4.9 | Mfl167 | -
methylenetetrahydrofolate dehydrogenase (NADP) | 5,10-Methylenetetrahydrofolate + Nicotinamide adenine dinucleotide phosphate <=> 5,10-Methenyltetrahydrofolate + Nicotinamide adenine dinucleotide phosphate - reduced | cytosol | 1.5.1.5 | Mfl167 | -
5-formethyltetrahydrofolate cyclo-ligase | 5-Formyltetrahydrofolate + ATP => ADP + 5,10-Methenyltetrahydrofolate + Phosphate | cytosol | 6.3.3.2 | Mfl250 | -

Genes: Mfl383, Mfl250, Mfl167

Subsystem: Folate Metabolism